One subsystem of AGORA2 Bacillus halodurans C 125, a genome-scale metabolic model of Bacillus halodurans C 125, version 2.01: 166 reactions and 21 genes (part 1 of 2).

1. 14-methyl-hexa-decanoyl-ACP[acyl-carrier-protein] transferase, EC 2.3.1.180
   14-methyl-hexa-decanoyl-ACP + CoA <-> acyl carrier protein + fa12coa,Anteiso-C17:0 CoA Anteisoheptadecanoyl-CoA  (cytosol)
   Genes: g.598.peg.1717

2. 2-methylbutanoyl-CoA[acyl-carrier-protein] transferase, EC 2.3.1.180
   2-methylbutanoyl-CoA(4-) + acyl carrier protein <-> 2-methylbutanoyl-ACP,2-methylbutyryl-ACP + CoA  (cytosol)
   Genes: g.598.peg.1717

3. 12-methyl-tetra-decanoyl-ACP[acyl-carrier-protein] transferase, EC 2.3.1.180
   12-methyl-tetra-decanoyl-ACP + CoA <-> acyl carrier protein + fa4coa,Anteiso-C15:0 CoA Anteisopentadecanoyl-CoA  (cytosol)
   Genes: g.598.peg.1717

4. 2-methylpropionyl-CoA[acyl-carrier-protein] transferase, EC 2.3.1.180
   acyl carrier protein + isobutyryl-CoA(4-) <-> 2-methylpropionyl-ACP,isobutyryl-ACP + CoA  (cytosol)
   Genes: g.598.peg.1717

5. 14-methyl-pentadecanoyl-ACP[acyl-carrier-protein] transferase, EC 2.3.1.180
   14-methyl-pentadecanoyl-ACP + CoA <-> acyl carrier protein + fa6coa,Iso-C16:0 CoA Isohexadecanoyl-CoA  (cytosol)
   Genes: g.598.peg.1717

6. 15-methyl-hexa-decanoyl-ACP[acyl-carrier-protein] transferase, EC 2.3.1.180
   15-methyl-hexa-decanoyl-ACP + CoA <-> acyl carrier protein + fa11coa, Iso-C17:0 CoA Isoheptadecanoyl-CoA  (cytosol)
   Genes: g.598.peg.1717

7. 13-methyl-tetra-decanoyl-ACP[acyl-carrier-protein] transferase, EC 2.3.1.180
   13-methyl-tetra-decanoyl-ACP + CoA <-> acyl carrier protein + fa3coa,Iso-C15:0 CoA Isopentadecanoyl-CoA  (cytosol)
   Genes: g.598.peg.1717

8. 12-methyl-tridecanoyl-ACP[acyl-carrier-protein] transferase, EC 2.3.1.180
   12-methyl-tridecanoyl-ACP + CoA <-> acyl carrier protein + fa1coa,Iso-C14:0 CoA Isotetradecanoyl-CoA  (cytosol)
   Genes: g.598.peg.1717

9. 3-methylbutanoyl-CoA[acyl-carrier-protein] transferase, EC 2.3.1.180
   acyl carrier protein + Isovaleryl-CoA <-> 3-methylbutanoyl-ACP,isovaleryl-ACP + CoA  (cytosol)
   Genes: g.598.peg.1717

10. hexadecanoyl-ACP[acyl-carrier-protein] transferase, EC 2.3.1.180
   CoA + Palmitoyl-ACP (n-C16:0ACP) <-> acyl carrier protein + Palmitoyl-CoA (n-C16:0CoA)  (cytosol)
   Genes: g.598.peg.1717

11. stearyl-ACP[acyl-carrier-protein] transferase, EC 2.3.1.180
   CoA + Octadecanoyl-ACP (n-C18:0ACP) <-> acyl carrier protein + Stearoyl-CoA (n-C18:0CoA)  (cytosol)
   Genes: g.598.peg.1717

12. tetradecanoyl-ACP[acyl-carrier-protein] transferase, EC 2.3.1.180
   CoA + Myristoyl-ACP (n-C14:0ACP) <-> acyl carrier protein + Tetradecanoyl-CoA (n-C14:0CoA)  (cytosol)
   Genes: g.598.peg.1717

13. myristoyl-1-acylglycerol-3-phosphate O-acyltransferase, EC 2.3.1.51
   1-tetradecanoyl-sn-glycerol 3-phosphate + Tetradecanoyl-CoA (n-C14:0CoA) -> CoA + 1,2-ditetradecanoyl-sn-glycerol 3-phosphate  (cytosol)
   Genes: g.598.peg.722

14. CDP-diacylglycerol synthetase (n-C14:0), EC 2.7.7.41
   CTP + H+ + 1,2-ditetradecanoyl-sn-glycerol 3-phosphate -> CDP-1,2-ditetradecanoylglycerol + Diphosphate  (cytosol)
   Genes: g.598.peg.1613

15. Phosphatidylglycerol synthase (n-C14:0), EC 2.7.8.5
   CDP-1,2-ditetradecanoylglycerol + Glycerol 3-phosphate -> CMP + H+ + Phosphatidylglycerophosphate (ditetradecanoyl, n-C14:0)  (cytosol)
   Genes: g.598.peg.1491

16. Phosphatidylserine syntase (n-C14:0), EC 2.7.8.8
   CDP-1,2-ditetradecanoylglycerol + L-serine -> CMP + H+ + phosphatidylserine (ditetradecanoyl, n-C14:0)  (cytosol)
   Genes: g.598.peg.789

17. Phosphatidylserine decarboxylase (n-C14:0), EC 4.1.1.65
   H+ + phosphatidylserine (ditetradecanoyl, n-C14:0) -> CO2 + phosphatidylethanolamine (ditetradecanoyl, n-C14:0)  (cytosol)
   Genes: g.598.peg.518

18. stearoyl-1-acylglycerol-3-phosphate O-acyltransferase, EC 2.3.1.51
   1-octadecanoyl-sn-glycerol 3-phosphate + Stearoyl-CoA (n-C18:0CoA) -> CoA + 1,2-dioctadecanoyl-sn-glycerol 3-phosphate  (cytosol)
   Genes: g.598.peg.722

19. CDP-diacylglycerol synthetase (n-C18:0), EC 2.7.7.41
   CTP + H+ + 1,2-dioctadecanoyl-sn-glycerol 3-phosphate -> CDP-1,2-dioctadecanoylglycerol + Diphosphate  (cytosol)
   Genes: g.598.peg.1613

20. Phosphatidylglycerol synthase (n-C18:0), EC 2.7.8.5
   CDP-1,2-dioctadecanoylglycerol + Glycerol 3-phosphate -> CMP + H+ + Phosphatidylglycerophosphate (dioctadecanoyl, n-C18:0)  (cytosol)
   Genes: g.598.peg.1491

21. phosphatidylglycerol phosphate phosphatase (n-C18:0), EC 3.1.3.27
   H2O + Phosphatidylglycerophosphate (dioctadecanoyl, n-C18:0) -> Phosphatidylglycerol (dioctadecanoyl, n-C18:0) + phosphate  (cytosol)

22. stearoyl-cardiolipin synthase, EC 2.7.8.-
   2 Phosphatidylglycerol (dioctadecanoyl, n-C18:0) <-> cardiolipin (tetraoctadecanoyl, n-C18:0) + Glycerol  (cytosol)
   Genes: g.598.peg.3718 or g.598.peg.2480

23. myristoyl-cardiolipin synthase, EC 2.7.8.-
   2 Phosphatidylglycerol (ditetradecanoyl, n-C14:0) <-> cardiolipin (tetratetradecanoyl, n-C14:0) + Glycerol  (cytosol)
   Genes: g.598.peg.2480 or g.598.peg.3718

24. palmitoyl-cardiolipin synthase, EC 2.7.8.-
   2 Phosphatidylglycerol (dihexadecanoyl, n-C16:0) <-> cardiolipin (tetrahexadecanoyl, n-C16:0) + Glycerol  (cytosol)
   Genes: g.598.peg.2480 or g.598.peg.3718

25. anteisopentadecanoyl-cardiolipin synthase, EC 2.7.8.-
   2 Phosphatidylglycerol (12-methyl-tetradecanoyl, anteiso-C15) <-> cardiolipin (12-methyl-tetradecanoyl, anteiso-C15) + Glycerol  (cytosol)
   Genes: g.598.peg.3718 or g.598.peg.2480

26. anteisoheptadecanoyl-cardiolipin synthase, EC 2.7.8.-
   2 Phosphatidylglycerol (14-methyl-hexadecanoyl, anteiso-C17) <-> cardiolipin (14-methyl-hexadecanoyl, anteiso-C17) + Glycerol  (cytosol)
   Genes: g.598.peg.3718 or g.598.peg.2480

27. isotetradecanoyl-cardiolipin synthase, EC 2.7.8.-
   2 Phosphatidylglycerol (12-methyltridecanoyl, iso-C14) <-> cardiolipin (12-methyl-tridecanoyl, iso-C14) + Glycerol  (cytosol)
   Genes: g.598.peg.3718 or g.598.peg.2480

28. isopentadecanoyl-cardiolipin synthase, EC 2.7.8.-
   2 Phosphatidylglycerol (13-methyltetradecanoyl, iso-C15) <-> cardiolipin (13-methyl-tetradecanoyl, iso-C15) + Glycerol  (cytosol)
   Genes: g.598.peg.3718 or g.598.peg.2480

29. isohexadecanoyl-cardiolipin synthase, EC 2.7.8.-
   2 Phosphatidylglycerol (14-methylpentadecanoyl, iso-C16) <-> cardiolipin (14-methyl-pentadecanoyl, iso-C16) + Glycerol  (cytosol)
   Genes: g.598.peg.3718 or g.598.peg.2480

30. isoheptadecanoyl-cardiolipin synthase, EC 2.7.8.-
   2 Phosphatidylglycerol (15-methyl-hexadecanoyl, iso-C17) <-> cardiolipin (15-methyl-hexadecanoyl, iso-C17) + Glycerol  (cytosol)
   Genes: g.598.peg.2480 or g.598.peg.3718

31. Glycerol Kinase, EC 2.7.1.30
   ATP + Glycerol -> ADP + Glycerol 3-phosphate + H+  (cytosol)
   Genes: g.598.peg.865

32. glycerol-3-phosphate acyltransferase (C12:0), EC 2.3.1.15
   Dodecanoyl-ACP (n-C12:0ACP) + Glycerol 3-phosphate -> 1-acyl-sn-glycerol 3-phosphate(2-) + acyl carrier protein  (cytosol)
   Genes: g.598.peg.778 and g.598.peg.1163

33. 1-tetradecanoyl-sn-glycerol 3-phosphate O-acyltransferase (n-C12:0), EC 2.3.1.51
   1-acyl-sn-glycerol 3-phosphate(2-) + Dodecanoyl-ACP (n-C12:0ACP) -> acyl carrier protein + 1,2-didodecanoyl-sn-glycerol 3-phosphate  (cytosol)
   Genes: g.598.peg.722

34. CDP-diacylglycerol synthetase (n-C12:0), EC 2.7.7.41
   CTP + H+ + 1,2-didodecanoyl-sn-glycerol 3-phosphate -> CDP-1,2-didodecanoylglycerol + Diphosphate  (cytosol)
   Genes: g.598.peg.1613

35. Phosphatidylglycerol synthase (n-C12:0), EC 2.7.8.5
   CDP-1,2-didodecanoylglycerol + Glycerol 3-phosphate -> CMP + H+ + Phosphatidylglycerophosphate (didodecanoyl, n-C12:0)  (cytosol)
   Genes: g.598.peg.1491

36. Phosphatidylserine syntase (n-C12:0), EC 2.7.8.8
   CDP-1,2-didodecanoylglycerol + L-serine -> CMP + H+ + phosphatidylserine (didodecanoyl, n-C12:0)  (cytosol)
   Genes: g.598.peg.789

37. Phosphatidylserine decarboxylase (n-C12:0), EC 4.1.1.65
   H+ + phosphatidylserine (didodecanoyl, n-C12:0) -> CO2 + phosphatidylethanolamine (didodecanoyl, n-C12:0)  (cytosol)
   Genes: g.598.peg.518

38. Lysophospholipase L1 (2-acylglycerophosphotidate, n-C12:0), EC 3.1.1.5
   1-acyl-sn-glycerol 3-phosphate(2-) + H2O -> laurate + Glycerol 3-phosphate + H+  (cytosol)
   Genes: g.598.peg.2410 or g.598.peg.4175

39. glycerol-3-phosphate acyltransferase (C14:0), EC 2.3.1.15
   Glycerol 3-phosphate + Myristoyl-ACP (n-C14:0ACP) -> 1-tetradecanoyl-sn-glycerol 3-phosphate + acyl carrier protein  (cytosol)
   Genes: g.598.peg.778 and g.598.peg.1163

40. 1-tetradecanoyl-sn-glycerol 3-phosphate O-acyltransferase (n-C14:0), EC 2.3.1.51
   1-tetradecanoyl-sn-glycerol 3-phosphate + Myristoyl-ACP (n-C14:0ACP) -> acyl carrier protein + 1,2-ditetradecanoyl-sn-glycerol 3-phosphate  (cytosol)
   Genes: g.598.peg.722

41. Lysophospholipase L1 (2-acylglycerophosphotidate, n-C14:0), EC 3.1.1.5
   1-tetradecanoyl-sn-glycerol 3-phosphate + H2O -> Glycerol 3-phosphate + H+ + tetradecanoate (n-C14:0)  (cytosol)
   Genes: g.598.peg.2410 or g.598.peg.4175

42. glycerol-3-phosphate acyltransferase (C14:1), EC 2.3.1.15
   Glycerol 3-phosphate + cis-tetradec-7-enoyl-[acyl-carrier protein] (n-C14:1) -> 1-tetradec-7-enoyl-sn-glycerol 3-phosphate + acyl carrier protein  (cytosol)
   Genes: g.598.peg.778 and g.598.peg.1163

43. 1-tetradec-7-enoyl-sn-glycerol 3-phosphate O-acyltransferase (n-C14:1), EC 2.3.1.51
   1-tetradec-7-enoyl-sn-glycerol 3-phosphate + cis-tetradec-7-enoyl-[acyl-carrier protein] (n-C14:1) -> acyl carrier protein + 1,2-ditetradec-7-enoyl-sn-glycerol 3-phosphate  (cytosol)
   Genes: g.598.peg.722

44. CDP-diacylglycerol synthetase (n-C14:1), EC 2.7.7.41
   CTP + H+ + 1,2-ditetradec-7-enoyl-sn-glycerol 3-phosphate -> CDP-1,2-ditetradec-7-enoylglycerol + Diphosphate  (cytosol)
   Genes: g.598.peg.1613

45. Phosphatidylglycerol synthase (n-C14:1), EC 2.7.8.5
   CDP-1,2-ditetradec-7-enoylglycerol + Glycerol 3-phosphate -> CMP + H+ + Phosphatidylglycerophosphate (ditetradec-7-enoyl, n-C14:1)  (cytosol)
   Genes: g.598.peg.1491

46. Phosphatidylserine syntase (n-C14:1), EC 2.7.8.8
   CDP-1,2-ditetradec-7-enoylglycerol + L-serine -> CMP + H+ + phosphatidylserine (ditetradec-7-enoyl, n-C14:1)  (cytosol)
   Genes: g.598.peg.789

47. Phosphatidylserine decarboxylase (n-C14:1), EC 4.1.1.65
   H+ + phosphatidylserine (ditetradec-7-enoyl, n-C14:1) -> CO2 + phosphatidylethanolamine (ditetradec-7-enoyl, n-C14:1)  (cytosol)
   Genes: g.598.peg.518

48. Lysophospholipase L1 (2-acylglycerophosphotidate, n-C14:1), EC 3.1.1.5
   1-tetradec-7-enoyl-sn-glycerol 3-phosphate + H2O -> Glycerol 3-phosphate + H+ + tetradecenoate (n-C14:1)  (cytosol)
   Genes: g.598.peg.2410 or g.598.peg.4175

49. glycerol-3-phosphate acyltransferase (C16:0), EC 2.3.1.15
   Glycerol 3-phosphate + Palmitoyl-ACP (n-C16:0ACP) -> 1-hexadecanoyl-sn-glycerol 3-phosphate + acyl carrier protein  (cytosol)
   Genes: g.598.peg.778 and g.598.peg.1163

50. palmitoyl-1-acylglycerol-3-phosphate O-acyltransferase, EC 2.3.1.51
   1-hexadecanoyl-sn-glycerol 3-phosphate + Palmitoyl-CoA (n-C16:0CoA) -> CoA + 1,2-dihexadecanoyl-sn-glycerol 3-phosphate  (cytosol)
   Genes: g.598.peg.722

51. CDP-diacylglycerol synthetase (n-C16:0), EC 2.7.7.41
   CTP + H+ + 1,2-dihexadecanoyl-sn-glycerol 3-phosphate -> CDP-1,2-dihexadecanoylglycerol + Diphosphate  (cytosol)
   Genes: g.598.peg.1613

52. Phosphatidylglycerol synthase (n-C16:0), EC 2.7.8.5
   CDP-1,2-dihexadecanoylglycerol + Glycerol 3-phosphate -> CMP + H+ + Phosphatidylglycerophosphate (dihexadecanoyl, n-C16:0)  (cytosol)
   Genes: g.598.peg.1491

53. Phosphatidylserine syntase (n-C16:0), EC 2.7.8.8
   CDP-1,2-dihexadecanoylglycerol + L-serine -> CMP + H+ + phosphatidylserine (dihexadecanoyl, n-C16:0)  (cytosol)
   Genes: g.598.peg.789

54. Phosphatidylserine decarboxylase (n-C16:0), EC 4.1.1.65
   H+ + phosphatidylserine (dihexadecanoyl, n-C16:0) -> CO2 + phosphatidylethanolamine (dihexadecanoyl, n-C16:0)  (cytosol)
   Genes: g.598.peg.518

55. 1-hexadecanoyl-sn-glycerol 3-phosphate O-acyltransferase (n-C16:0), EC 2.3.1.51
   1-hexadecanoyl-sn-glycerol 3-phosphate + Palmitoyl-ACP (n-C16:0ACP) -> acyl carrier protein + 1,2-dihexadecanoyl-sn-glycerol 3-phosphate  (cytosol)
   Genes: g.598.peg.722

56. Lysophospholipase L1 (2-acylglycerophosphotidate, n-C16:0), EC 3.1.1.5
   1-hexadecanoyl-sn-glycerol 3-phosphate + H2O -> Glycerol 3-phosphate + H+ + Hexadecanoate (n-C16:0)  (cytosol)
   Genes: g.598.peg.2410 or g.598.peg.4175

57. glycerol-3-phosphate acyltransferase (C16:1), EC 2.3.1.15
   Glycerol 3-phosphate + cis-hexadec-9-enoyl-[acyl-carrier protein] (n-C16:1) -> 1-hexadec-9-enoyl-sn-glycerol 3-phosphate + acyl carrier protein  (cytosol)
   Genes: g.598.peg.1163 and g.598.peg.778

58. 1-hexadec-7-enoyl-sn-glycerol 3-phosphate O-acyltransferase (n-C16:1), EC 2.3.1.51
   1-hexadec-9-enoyl-sn-glycerol 3-phosphate + cis-hexadec-9-enoyl-[acyl-carrier protein] (n-C16:1) -> acyl carrier protein + 1,2-dihexadec-9-enoyl-sn-glycerol 3-phosphate  (cytosol)
   Genes: g.598.peg.722

59. CDP-diacylglycerol synthetase (n-C16:1), EC 2.7.7.41
   CTP + H+ + 1,2-dihexadec-9-enoyl-sn-glycerol 3-phosphate -> CDP-1,2-dihexadec-9-enoylglycerol + Diphosphate  (cytosol)
   Genes: g.598.peg.1613

60. Phosphatidylglycerol synthase (n-C16:1), EC 2.7.8.5
   CDP-1,2-dihexadec-9-enoylglycerol + Glycerol 3-phosphate -> CMP + H+ + Phosphatidylglycerophosphate (dihexadec-9-enoyl, n-C16:1)  (cytosol)
   Genes: g.598.peg.1491

61. Phosphatidylserine syntase (n-C16:1), EC 2.7.8.8
   CDP-1,2-dihexadec-9-enoylglycerol + L-serine -> CMP + H+ + phosphatidylserine (dihexadec-9-enoyl, n-C16:1)  (cytosol)
   Genes: g.598.peg.789

62. Phosphatidylserine decarboxylase (n-C16:1), EC 4.1.1.65
   H+ + phosphatidylserine (dihexadec-9-enoyl, n-C16:1) -> CO2 + phosphatidylethanolamine (dihexadec-9enoyl, n-C16:1)  (cytosol)
   Genes: g.598.peg.518

63. Lysophospholipase L1 (2-acylglycerophosphotidate, n-C16:1), EC 3.1.1.5
   1-hexadec-9-enoyl-sn-glycerol 3-phosphate + H2O -> Glycerol 3-phosphate + H+ + Hexadecenoate (n-C16:1)  (cytosol)
   Genes: g.598.peg.2410 or g.598.peg.4175

64. glycerol-3-phosphate acyltransferase (C18:0), EC 2.3.1.15
   Glycerol 3-phosphate + Octadecanoyl-ACP (n-C18:0ACP) -> 1-octadecanoyl-sn-glycerol 3-phosphate + acyl carrier protein  (cytosol)
   Genes: g.598.peg.1163 and g.598.peg.778

65. 1-octadecanoyl-sn-glycerol 3-phosphate O-acyltransferase (n-C18:0), EC 2.3.1.51
   1-octadecanoyl-sn-glycerol 3-phosphate + Octadecanoyl-ACP (n-C18:0ACP) -> acyl carrier protein + 1,2-dioctadecanoyl-sn-glycerol 3-phosphate  (cytosol)
   Genes: g.598.peg.722

66. Phosphatidate phosphatase (n-C18:0), EC 3.1.3.4
   H2O + 1,2-dioctadecanoyl-sn-glycerol 3-phosphate -> 1,2-Diacyl-sn-glycerol (dioctadecanoyl, n-C18:0) + phosphate  (cytosol)

67. Lysophospholipase L1 (2-acylglycerophosphotidate, n-C18:0), EC 3.1.1.5
   1-octadecanoyl-sn-glycerol 3-phosphate + H2O -> Glycerol 3-phosphate + H+ + octadecanoate (n-C18:0)  (cytosol)
   Genes: g.598.peg.2410 or g.598.peg.4175

68. glycerol-3-phosphate acyltransferase (C18:1), EC 2.3.1.15
   Glycerol 3-phosphate + cis-octadec-11-enoyl-[acyl-carrier protein] (n-C18:1) -> 1-octadec-11-enoyl-sn-glycerol 3-phosphate + acyl carrier protein  (cytosol)
   Genes: g.598.peg.1163 and g.598.peg.778

69. 1-octadec-7-enoyl-sn-glycerol 3-phosphate O-acyltransferase (n-C18:1), EC 2.3.1.51
   1-octadec-11-enoyl-sn-glycerol 3-phosphate + cis-octadec-11-enoyl-[acyl-carrier protein] (n-C18:1) -> acyl carrier protein + 1,2-dioctadec-11-enoyl-sn-glycerol 3-phosphate  (cytosol)
   Genes: g.598.peg.722

70. CDP-diacylglycerol synthetase (n-C18:1), EC 2.7.7.41
   CTP + H+ + 1,2-dioctadec-11-enoyl-sn-glycerol 3-phosphate -> CDP-1,2-dioctadec-11-enoylglycerol + Diphosphate  (cytosol)
   Genes: g.598.peg.1613

71. Phosphatidylglycerol synthase (n-C18:1), EC 2.7.8.5
   CDP-1,2-dioctadec-11-enoylglycerol + Glycerol 3-phosphate -> CMP + H+ + Phosphatidylglycerophosphate (dioctadec-11-enoyl, n-C18:1)  (cytosol)
   Genes: g.598.peg.1491

72. Phosphatidylserine syntase (n-C18:1), EC 2.7.8.8
   CDP-1,2-dioctadec-11-enoylglycerol + L-serine -> CMP + H+ + phosphatidylserine (dioctadec-11-enoyl, n-C18:1)  (cytosol)
   Genes: g.598.peg.789

73. Phosphatidylserine decarboxylase (n-C18:1), EC 4.1.1.65
   H+ + phosphatidylserine (dioctadec-11-enoyl, n-C18:1) -> CO2 + phosphatidylethanolamine (dioctadec-11-enoyl, n-C18:1)  (cytosol)
   Genes: g.598.peg.518

74. Lysophospholipase L1 (2-acylglycerophosphotidate, n-C18:1), EC 3.1.1.5
   1-octadec-11-enoyl-sn-glycerol 3-phosphate + H2O -> Glycerol 3-phosphate + H+ + octadecenoate (n-C18:1)  (cytosol)
   Genes: g.598.peg.2410 or g.598.peg.4175

75. anteisopentadecanoyl-glycerol-3-phosphate O-acyltransferase, EC 2.3.1.15
   fa4coa,Anteiso-C15:0 CoA Anteisopentadecanoyl-CoA + Glycerol 3-phosphate + H+ -> 1-anteisopentadecanoyl-sn-glycerol 3-phosphate (12-methyl-tetradecanoyl, anteiso-C15) + CoA  (cytosol)
   Genes: g.598.peg.778 and g.598.peg.1163

76. anteisopentadecanoyl-1-acylglycerol-3-phosphate O-acyltransferase, EC 2.3.1.51
   1-anteisopentadecanoyl-sn-glycerol 3-phosphate (12-methyl-tetradecanoyl, anteiso-C15) + fa4coa,Anteiso-C15:0 CoA Anteisopentadecanoyl-CoA -> CoA + H+ + 1,2-dianteisopentadecanoyl-sn-glycerol 3-phosphate (12-methyl-tetradecanoyl, anteiso-C15)  (cytosol)
   Genes: g.598.peg.722

77. anteisopentadecanoyl-phosphatidate cytidylyltransferase, EC 2.7.7.41
   CTP + H+ + 1,2-dianteisopentadecanoyl-sn-glycerol 3-phosphate (12-methyl-tetradecanoyl, anteiso-C15) -> CDP-1,2-dianteisopentadecanoylglycerol (12-methyl-tetradecanoyl, anteiso-C15) + Diphosphate  (cytosol)
   Genes: g.598.peg.1613

78. anteisopentadecanoyl-CDPdiacylglycerolsn-glycerol-3-phosphate 3-phosphatidyltransferase, EC 2.7.8.5
   CDP-1,2-dianteisopentadecanoylglycerol (12-methyl-tetradecanoyl, anteiso-C15) + Glycerol 3-phosphate -> CMP + H+ + Phosphatidylglycerophosphate (12-methyl-tetradecanoyl, anteiso-C15)  (cytosol)
   Genes: g.598.peg.1491

79. anteisopentadecanoyl-CDPdiacylglycerol-serine O-phosphatidyltransferase, EC 2.7.8.8
   CDP-1,2-dianteisopentadecanoylglycerol (12-methyl-tetradecanoyl, anteiso-C15) + L-serine -> CMP + H+ + Phosphatidylserine (12-methyl-tetradecanoyl, anteiso-C15)  (cytosol)
   Genes: g.598.peg.789

80. anteisopentadecanoyl-phosphatidylserine decarboxylase, EC 4.1.1.65
   H+ + Phosphatidylserine (12-methyl-tetradecanoyl, anteiso-C15) -> CO2 + Phosphatidylethanolamine (12-methyl-tetradecanoyl, anteiso-C15)  (cytosol)
   Genes: g.598.peg.518

81. anteisoheptadecanoyl-glycerol-3-phosphate O-acyltransferase, EC 2.3.1.15
   fa12coa,Anteiso-C17:0 CoA Anteisoheptadecanoyl-CoA + Glycerol 3-phosphate -> 1-anteisoheptadecanoyl-sn-glycerol 3-phosphate (14-methyl-hexadecanoyl, anteiso-C17) + CoA  (cytosol)
   Genes: g.598.peg.778 and g.598.peg.1163

82. anteisoheptadecanoyl-1-acylglycerol-3-phosphate O-acyltransferase, EC 2.3.1.51
   1-anteisoheptadecanoyl-sn-glycerol 3-phosphate (14-methyl-hexadecanoyl, anteiso-C17) + fa12coa,Anteiso-C17:0 CoA Anteisoheptadecanoyl-CoA -> CoA + 1,2-dianteisoheptadecanoyl-sn-glycerol 3-phosphate (14-methyl-hexadecanoyl, anteiso-C17)  (cytosol)
   Genes: g.598.peg.722

83. anteisoheptadecanoyl-phosphatidate cytidylyltransferase, EC 2.7.7.41
   CTP + H+ + 1,2-dianteisoheptadecanoyl-sn-glycerol 3-phosphate (14-methyl-hexadecanoyl, anteiso-C17) -> CDP-1,2-dianteisoheptadecanoylglycerol (14-methyl-hexadecanoyl, anteiso-C17) + Diphosphate  (cytosol)
   Genes: g.598.peg.1613

84. anteisoheptadecanoyl-CDPdiacylglycerolsn-glycerol-3-phosphate 3-phosphatidyltransferase, EC 2.7.8.5
   CDP-1,2-dianteisoheptadecanoylglycerol (14-methyl-hexadecanoyl, anteiso-C17) + Glycerol 3-phosphate -> CMP + H+ + Phosphatidylglycerophosphate (14-methyl-hexadecanoyl, anteiso-C17)  (cytosol)
   Genes: g.598.peg.1491

85. anteisoheptadecanoyl-Phosphatidylglycerophosphate phosphohydrolase, EC 3.1.3.27
   H2O + Phosphatidylglycerophosphate (14-methyl-hexadecanoyl, anteiso-C17) -> Phosphatidylglycerol (14-methyl-hexadecanoyl, anteiso-C17) + phosphate  (cytosol)

86. anteisoheptadecanoyl-CDPdiacylglycerol-serine O-phosphatidyltransferase, EC 2.7.8.8
   CDP-1,2-dianteisoheptadecanoylglycerol (14-methyl-hexadecanoyl, anteiso-C17) + L-serine -> CMP + H+ + Phosphatidylserine (14-methyl-hexadecanoyl, anteiso-C17)  (cytosol)
   Genes: g.598.peg.789

Subsystem: Glycerophospholipid metabolism